Metabolic pathways - Mollisia scopiformis (part 11 of 11)
KEGG pathway psco01100
Organism: Mollisia scopiformis (Eukaryotes > Fungi > Ascomycetes > Leotiomycetes)
Projected from a reference pathway through KEGG orthologs, so not all of it need apply to this organism.

Further reactions
* Protein N6,N6-dimethyl-L-lysine <=> Protein N6,N6,N6-trimethyl-L-lysine. S-Adenosyl-L-methionine + Protein N6,N6-dimethyl-L-lysine <=> S-Adenosyl-L-homocysteine + Protein N6,N6,N6-trimethyl-L-lysine (R04867, EC 2.1.1.354, 2.1.1.355, 2.1.1.359, 2.1.1.360). Catalysed by [histone H3]-lysine4 N-trimethyltransferase ASH1L: LY89DRAFT_691849; [histone H3]-lysine9 N-trimethyltransferase SUV39H: LY89DRAFT_600648; [histone H3]-lysine4 N-trimethyltransferase SETD1: LY89DRAFT_691442; [histone H3]-lysine79 N-trimethyltransferase: LY89DRAFT_638470; [histone H3]-lysine36 N-trimethyltransferase: LY89DRAFT_192605.
* Glutaminyl-tRNA <=> L-Glutamyl-tRNA(Gln). Glutaminyl-tRNA + L-Glutamate + Orthophosphate + ADP <=> L-Glutamyl-tRNA(Gln) + L-Glutamine + ATP + H2O (R03905, EC 6.3.5.7). Catalysed by aspartyl-tRNA(Asn)/glutamyl-tRNA(Gln) amidotransferase subunit A: LY89DRAFT_724281; aspartyl-tRNA(Asn)/glutamyl-tRNA(Gln) amidotransferase subunit B: LY89DRAFT_710591.
* 3'-CMP <=> Cytidine. 3'-CMP + H2O <=> Cytidine + Orthophosphate (R02370, EC 3.1.3.6). Catalysed by 5'/3'-nucleotidase: LY89DRAFT_719668.
* 3-Hydroxyisovaleryl-CoA <=> 3-Methylcrotonyl-CoA. 3-Hydroxyisovaleryl-CoA <=> 3-Methylcrotonyl-CoA + H2O (R04137, EC 4.2.1.17). Catalysed by enoyl-CoA hydratase: LY89DRAFT_705721.
* Globoside <=> alpha-D-Galactosyl-(1->4)-beta-D-galactosyl-(1->4)-beta-D-glucosyl-(1<->1)-ceramide. alpha-D-Galactosyl-(1->4)-beta-D-galactosyl-(1->4)-beta-D-glucosyl-(1<->1)-ceramide + N-Acetyl-D-galactosamine <=> Globoside + H2O (R04184, EC 3.2.1.52). Catalysed by hexosaminidase: LY89DRAFT_692391, LY89DRAFT_696787.
* alpha-D-Galactosyl-(1->4)-beta-D-galactosyl-(1->4)-beta-D-glucosyl-(1<->1)-ceramide <=> Lactosylceramide. alpha-D-Galactosyl-(1->4)-beta-D-galactosyl-(1->4)-beta-D-glucosyl-(1<->1)-ceramide + H2O <=> D-Galactose + Lactosylceramide (R03618, EC 3.2.1.22). Catalysed by alpha-galactosidase: LY89DRAFT_617769, LY89DRAFT_643111, LY89DRAFT_659201, LY89DRAFT_682851, LY89DRAFT_695206, LY89DRAFT_696404, LY89DRAFT_753293, LY89DRAFT_764625.
* (2S,3S)-3-Hydroxy-2-methylbutanoyl-CoA <=> 2-Methylacetoacetyl-CoA. (2S,3S)-3-Hydroxy-2-methylbutanoyl-CoA + NAD+ <=> 2-Methylacetoacetyl-CoA + NADH + H+ (R04203, EC 1.1.1.35). Catalysed by 3-hydroxyacyl-CoA dehydrogenase: LY89DRAFT_730720.
* (2S,3S)-3-Hydroxy-2-methylbutanoyl-CoA <=> 2-Methylbut-2-enoyl-CoA. (2S,3S)-3-Hydroxy-2-methylbutanoyl-CoA <=> 2-Methylbut-2-enoyl-CoA + H2O (R04204, EC 4.2.1.17). Catalysed by enoyl-CoA hydratase: LY89DRAFT_705721.
* 2-Methylbut-2-enoyl-CoA <=> (S)-2-Methylbutanoyl-CoA. (S)-2-Methylbutanoyl-CoA + Acceptor <=> 2-Methylbut-2-enoyl-CoA + Reduced acceptor (R03172, EC 1.3.8.5, 1.3.8.7). Catalysed by acyl-CoA dehydrogenase: LY89DRAFT_684813, LY89DRAFT_779825; short-chain 2-methylacyl-CoA dehydrogenase: LY89DRAFT_685177.
* 2-Aminoethylphosphonate <=> CMP-2-aminoethylphosphonate. CTP + 2-Aminoethylphosphonate <=> Diphosphate + CMP-2-aminoethylphosphonate (R04247, EC 2.7.7.14). Catalysed by ethanolamine-phosphate cytidylyltransferase: LY89DRAFT_587488.
* CMP-2-aminoethylphosphonate <=> Diacylglyceryl-2-aminoethylphosphonate. CMP-2-aminoethylphosphonate + 1,2-Diacyl-sn-glycerol <=> CMP + Diacylglyceryl-2-aminoethylphosphonate (R04920, EC 2.7.8.1). Catalysed by ethanolaminephosphotransferase: LY89DRAFT_19079, LY89DRAFT_687160.
* trans-3-Hydroxy-L-proline <=> 1-Pyrroline-2-carboxylate. trans-3-Hydroxy-L-proline <=> 1-Pyrroline-2-carboxylate + H2O (R04374, EC 4.2.1.77). Catalysed by trans-L-3-hydroxyproline dehydratase: LY89DRAFT_595446, LY89DRAFT_688136.
* O-1-Alk-1-enyl-2-acyl-sn-glycero-3-phosphoethanolamine <=> 1-Alkenyl-2-acylglycerol. O-1-Alk-1-enyl-2-acyl-sn-glycero-3-phosphoethanolamine + H2O <=> 1-Alkenyl-2-acylglycerol + Ethanolamine phosphate (R07381, EC 3.1.4.3). Catalysed by phospholipase C: LY89DRAFT_683986, LY89DRAFT_690475, LY89DRAFT_696075, LY89DRAFT_705579, LY89DRAFT_707934, LY89DRAFT_739008.
* O-1-Alk-1-enyl-2-acyl-sn-glycero-3-phosphoethanolamine <=> 1-Alkenyl-2-acylglycerol. O-1-Alk-1-enyl-2-acyl-sn-glycero-3-phosphoethanolamine + CMP <=> 1-Alkenyl-2-acylglycerol + CDP-ethanolamine (R07384, EC 2.7.8.1). Catalysed by ethanolaminephosphotransferase: LY89DRAFT_19079, LY89DRAFT_687160.
* O-1-Alk-1-enyl-2-acyl-sn-glycero-3-phosphoethanolamine <=> 2-Acyl-1-(1-alkenyl)-sn-glycero-3-phosphate. O-1-Alk-1-enyl-2-acyl-sn-glycero-3-phosphoethanolamine + H2O <=> 2-Acyl-1-(1-alkenyl)-sn-glycero-3-phosphate + Ethanolamine (R07385, EC 3.1.4.4). Catalysed by phospholipase D1/2: LY89DRAFT_616083, LY89DRAFT_785988, LY89DRAFT_78663.
* N-Acetyl-D-galactosaminyl-(N-acetylneuraminyl)-D-galactosyl-D-glucosylceramide <=> GM3. N-Acetyl-D-galactosaminyl-(N-acetylneuraminyl)-D-galactosyl-D-glucosylceramide + H2O <=> GM3 + N-Acetyl-D-galactosamine (R04586, EC 3.2.1.52). Catalysed by hexosaminidase: LY89DRAFT_692391, LY89DRAFT_696787.
* 5-Hydroxyindoleacetaldehyde <=> 5-Hydroxyindoleacetate. 5-Hydroxyindoleacetaldehyde + NAD+ + H2O <=> 5-Hydroxyindoleacetate + H+ + NADH (R04903, EC 1.2.1.3). Catalysed by aldehyde dehydrogenase (NAD+): LY89DRAFT_161533, LY89DRAFT_585609, LY89DRAFT_682744, LY89DRAFT_708059, LY89DRAFT_711660.
* 5-Hydroxykynurenamine <=> 4,6-Dihydroxyquinoline. 5-Hydroxykynurenamine + H2O + Oxygen <=> 4,6-Dihydroxyquinoline + Ammonia + Hydrogen peroxide + H2O (R04908, EC 1.4.3.4). Catalysed by monoamine oxidase: LY89DRAFT_573056, LY89DRAFT_696355, LY89DRAFT_786167.
* 5-Hydroxykynurenamine <=> 5-Hydroxykynurenine. 5-Hydroxykynurenamine + CO2 <=> 5-Hydroxykynurenine (R04909, EC 4.1.1.28). Catalysed by aromatic-L-amino-acid/L-tryptophan decarboxylase: LY89DRAFT_725906.
* Se-Methyl-L-selenocysteine <=> Methaneselenol. Se-Methyl-L-selenocysteine + H2O <=> Pyruvate + Ammonia + Methaneselenol (R09366, EC 4.4.1.1). Catalysed by cystathionine gamma-lyase: LY89DRAFT_236940.
* L-Selenocysteine <=> L-Selenocystathionine. O-Phosphorylhomoserine + L-Selenocysteine <=> L-Selenocystathionine + Orthophosphate (R04944, EC 2.5.1.48). Catalysed by cystathionine gamma-synthase: LY89DRAFT_626074, LY89DRAFT_651065.
* L-Selenocystathionine <=> Selenohomocysteine. L-Selenocystathionine + H2O <=> Selenohomocysteine + Ammonia + Pyruvate (R04941, EC 4.4.1.13). Catalysed by cysteine-S-conjugate beta-lyase: LY89DRAFT_707313.
* Selenohomocysteine <=> L-Selenomethionine. Selenohomocysteine + 5-Methyltetrahydropteroyltri-L-glutamate <=> L-Selenomethionine + Tetrahydropteroyltri-L-glutamate (R09365, EC 2.1.1.14). Catalysed by 5-methyltetrahydropteroyltriglutamate--homocysteine methyltransferase: LY89DRAFT_405646.
* L-Selenomethionine <=> Methaneselenol. L-Selenomethionine + H2O <=> Methaneselenol + Ammonia + 2-Oxobutanoate (R04770, EC 4.4.1.1). Catalysed by cystathionine gamma-lyase: LY89DRAFT_236940.
* L-Selenomethionine <=> Selenomethionyl-tRNA(Met). ATP + L-Selenomethionine + tRNA(Met) <=> AMP + Diphosphate + Selenomethionyl-tRNA(Met) (R04773, EC 6.1.1.10). Catalysed by methionyl-tRNA synthetase: LY89DRAFT_619546, LY89DRAFT_722376.
* L-Selenocysteine <=> L-Selenocystathionine. O-Succinyl-L-homoserine + L-Selenocysteine <=> L-Selenocystathionine + Succinate (R04946, EC 2.5.1.48). Catalysed by cystathionine gamma-synthase: LY89DRAFT_626074, LY89DRAFT_651065.
* GA2 <=> Lactosylceramide. GA2 + H2O <=> Lactosylceramide + N-Acetyl-D-galactosamine (R03492, EC 3.2.1.52). Catalysed by hexosaminidase: LY89DRAFT_692391, LY89DRAFT_696787.
* Guanosine 3'-phosphate <=> Guanosine. Guanosine 3'-phosphate + H2O <=> Guanosine + Orthophosphate (R02148, EC 3.1.3.6). Catalysed by 5'/3'-nucleotidase: LY89DRAFT_719668.
* trans-3-Chloroacrylic acid <=> trans-3-Chloroallyl aldehyde. trans-3-Chloroallyl aldehyde + H2O <=> trans-3-Chloroacrylic acid + 2 H+ (R05237, EC 1.2.1.3). Catalysed by aldehyde dehydrogenase (NAD+): LY89DRAFT_161533, LY89DRAFT_585609, LY89DRAFT_682744, LY89DRAFT_708059, LY89DRAFT_711660.
* trans-3-Chloroallyl aldehyde <=> trans-3-Chloro-2-propene-1-ol. trans-3-Chloro-2-propene-1-ol + NAD+ <=> trans-3-Chloroallyl aldehyde + NADH + H+ (R05233, EC 1.1.1.1). Catalysed by S-(hydroxymethyl)glutathione dehydrogenase / alcohol dehydrogenase: LY89DRAFT_684316; alcohol dehydrogenase, propanol-preferring: LY89DRAFT_501835, LY89DRAFT_594936, LY89DRAFT_611685, LY89DRAFT_636274, LY89DRAFT_680480, LY89DRAFT_687066, LY89DRAFT_693026, LY89DRAFT_699606, LY89DRAFT_701993, LY89DRAFT_765982.
* cis-3-Chloroacrylic acid <=> cis-3-Chloroallyl aldehyde. cis-3-Chloroallyl aldehyde + H2O <=> cis-3-Chloroacrylic acid + 2 H+ (R05238, EC 1.2.1.3). Catalysed by aldehyde dehydrogenase (NAD+): LY89DRAFT_161533, LY89DRAFT_585609, LY89DRAFT_682744, LY89DRAFT_708059, LY89DRAFT_711660.
* cis-3-Chloroallyl aldehyde <=> cis-3-Chloro-2-propene-1-ol. cis-3-Chloro-2-propene-1-ol + NAD+ <=> cis-3-Chloroallyl aldehyde + NADH + H+ (R05234, EC 1.1.1.1). Catalysed by S-(hydroxymethyl)glutathione dehydrogenase / alcohol dehydrogenase: LY89DRAFT_684316; alcohol dehydrogenase, propanol-preferring: LY89DRAFT_501835, LY89DRAFT_594936, LY89DRAFT_611685, LY89DRAFT_636274, LY89DRAFT_680480, LY89DRAFT_687066, LY89DRAFT_693026, LY89DRAFT_699606, LY89DRAFT_701993, LY89DRAFT_765982.
* Chloroacetic acid <=> Chloroacetaldehyde. Chloroacetaldehyde + NAD+ + H2O <=> Chloroacetic acid + NADH + H+ (R05286, EC 1.2.1.3). Catalysed by aldehyde dehydrogenase (NAD+): LY89DRAFT_161533, LY89DRAFT_585609, LY89DRAFT_682744, LY89DRAFT_708059, LY89DRAFT_711660.
* 1-Phosphatidyl-1D-myo-inositol 3,5-bisphosphate <=> 1-Phosphatidyl-1D-myo-inositol 3-phosphate. ATP + 1-Phosphatidyl-1D-myo-inositol 3-phosphate <=> ADP + 1-Phosphatidyl-1D-myo-inositol 3,5-bisphosphate (R05802, EC 2.7.1.150). Catalysed by 1-phosphatidylinositol-3-phosphate 5-kinase: LY89DRAFT_613904.
* L-Allothreonine <=> Glycine. L-Allothreonine <=> Glycine + Acetaldehyde (R06171, EC 4.1.2.48). Catalysed by threonine aldolase: LY89DRAFT_590884, LY89DRAFT_629746, LY89DRAFT_669656, LY89DRAFT_681106, LY89DRAFT_701499.
* D-Arabitol <=> D-Ribulose. D-Arabitol + NAD+ <=> D-Ribulose + NADH + H+ (R07134, EC 1.1.1.250). Catalysed by D-arabinitol 2-dehydrogenase: LY89DRAFT_597445.
* D-Arabitol <=> D-Xylulose. D-Arabitol + NADP+ <=> D-Xylulose + NADPH + H+ (R07143, EC 1.1.1.287). Catalysed by D-arabinitol dehydrogenase (NADP+): LY89DRAFT_746517, LY89DRAFT_770545.
* D-Arabitol <=> D-Ribulose. D-Arabitol + NADP+ <=> D-Ribulose + NADPH + H+ (R07144, EC 1.1.1.287). Catalysed by D-arabinitol dehydrogenase (NADP+): LY89DRAFT_746517, LY89DRAFT_770545.
* D-Sorbitol <=> L-Sorbose. D-Sorbitol + NADP+ <=> L-Sorbose + NADPH + H+ (R07346, EC 1.1.1.289). Catalysed by sorbose reductase: LY89DRAFT_595817, LY89DRAFT_656420, LY89DRAFT_781929.
* 1-(1-Alkenyl)-sn-glycero-3-phosphoethanolamine <=> O-1-Alk-1-enyl-2-acyl-sn-glycero-3-phosphoethanolamine. O-1-Alk-1-enyl-2-acyl-sn-glycero-3-phosphoethanolamine + H2O <=> 1-(1-Alkenyl)-sn-glycero-3-phosphoethanolamine + Carboxylate (R07379, EC 3.1.1.4). Catalysed by TAG lipase / steryl ester hydrolase / phospholipase A2 / LPA acyltransferase: LY89DRAFT_510707; cytosolic phospholipase A2: LY89DRAFT_585653, LY89DRAFT_682583, LY89DRAFT_750245.
* (R)-Lipoate <=> Lipoyl-AMP. ATP + (R)-Lipoate <=> Diphosphate + Lipoyl-AMP (R07770, EC 6.3.1.20). Catalysed by lipoate---protein ligase: LY89DRAFT_661976.
* Phosphatidylinositol-3,4,5-trisphosphate <=> 1-Phosphatidyl-1D-myo-inositol 3,4-bisphosphate. Phosphatidylinositol-3,4,5-trisphosphate + H2O <=> 1-Phosphatidyl-1D-myo-inositol 3,4-bisphosphate + Orthophosphate (R09827, EC 3.1.3.36). Catalysed by inositol polyphosphate 5-phosphatase INPP5B/F: LY89DRAFT_198634; synaptojanin: LY89DRAFT_311031.
* 1D-chiro-Inositol <=> 1-Keto-D-chiro-inositol. 1D-chiro-Inositol + NAD+ <=> 1-Keto-D-chiro-inositol + NADH + H+ (R09951, EC 1.1.1.369). Catalysed by myo-inositol 2-dehydrogenase / D-chiro-inositol 1-dehydrogenase: LY89DRAFT_745392.
* Linamarin <=> Acetone cyanohydrin. Linamarin + H2O <=> Acetone cyanohydrin + beta-D-Glucose (R10040, EC 3.2.1.21). Catalysed by beta-glucosidase: LY89DRAFT_199713, LY89DRAFT_707781; beta-glucosidase: LY89DRAFT_13015, LY89DRAFT_187651, LY89DRAFT_582099, LY89DRAFT_583320, LY89DRAFT_602830, LY89DRAFT_629164, LY89DRAFT_636010, LY89DRAFT_681613, LY89DRAFT_684751, LY89DRAFT_687038, LY89DRAFT_691646, LY89DRAFT_705193, LY89DRAFT_707719, LY89DRAFT_712572, LY89DRAFT_715245, LY89DRAFT_753778.
* Nitroalkane <=> Nitrite. Nitroalkane + H2O + Oxygen <=> Aldehyde + Nitrite + Hydrogen peroxide (R10388, EC 1.7.3.1). Catalysed by nitroalkane oxidase: LY89DRAFT_617478, LY89DRAFT_709519.
* Nitroalkane <=> Nitrite. Nitroalkane + H2O + Oxygen <=> Ketone + Nitrite + Hydrogen peroxide (R10389, EC 1.7.3.1). Catalysed by nitroalkane oxidase: LY89DRAFT_617478, LY89DRAFT_709519.
* Propan-2-ol <=> Acetone. Propan-2-ol + NAD+ <=> Acetone + NADH + H+ (R10703, EC 1.1.1.-). Catalysed by alcohol dehydrogenase: LY89DRAFT_701465.
* 2-Aminoethylphosphonate <=> (2-Amino-1-hydroxyethyl)phosphonate. 2-Aminoethylphosphonate + 2-Oxoglutarate + Oxygen <=> (2-Amino-1-hydroxyethyl)phosphonate + Succinate + CO2 (R10724, EC 1.14.11.46). Catalysed by 2-aminoethylphosphonate dioxygenase: LY89DRAFT_740562, LY89DRAFT_780538.
* L-Rhamnose <=> L-Rhamnono-1,4-lactone. L-Rhamnose + NADP+ <=> L-Rhamnono-1,4-lactone + NADPH + H+ (R10788, EC 1.1.1.377, 1.1.1.378). Catalysed by L-rhamnose 1-dehydrogenase: LY89DRAFT_684259, LY89DRAFT_707448.
* Very-long-chain (3R)-3-hydroxyacyl-CoA <=> Very-long-chain 3-oxoacyl-CoA. Very-long-chain (3R)-3-hydroxyacyl-CoA + NADP+ <=> Very-long-chain 3-oxoacyl-CoA + NADPH + H+ (R10826, EC 1.1.1.330). Catalysed by 17beta-estradiol 17-dehydrogenase / very-long-chain 3-oxoacyl-CoA reductase: LY89DRAFT_558910, LY89DRAFT_627084, LY89DRAFT_634622, LY89DRAFT_698526.
* Very-long-chain (3R)-3-hydroxyacyl-CoA <=> Very-long-chain trans-2,3-dehydroacyl-CoA. Very-long-chain (3R)-3-hydroxyacyl-CoA <=> Very-long-chain trans-2,3-dehydroacyl-CoA + H2O (R10827, EC 4.2.1.134). Catalysed by very-long-chain (3R)-3-hydroxyacyl-CoA dehydratase: LY89DRAFT_681296.
* L-Allothreonine <=> L-2-Amino-3-oxobutanoic acid. L-Allothreonine + NADP+ <=> L-2-Amino-3-oxobutanoic acid + NADPH + H+ (R10851, EC 1.1.1.381). Catalysed by 3-hydroxy acid dehydrogenase / malonic semialdehyde reductase: LY89DRAFT_612925, LY89DRAFT_692212.
* 1-Phosphatidyl-1D-myo-inositol 3,5-bisphosphate <=> 1-Phosphatidyl-1D-myo-inositol 5-phosphate. 1-Phosphatidyl-1D-myo-inositol 3,5-bisphosphate + H2O <=> 1-Phosphatidyl-1D-myo-inositol 5-phosphate + Orthophosphate (R10928, EC 3.1.3.95). Catalysed by myotubularin-related protein 6/7/8: LY89DRAFT_622607.
* (S)-2-Aminobutanoate <=> 2-Oxobutanoate. (S)-2-Aminobutanoate + 2-Oxoglutarate <=> 2-Oxobutanoate + L-Glutamate (R10991, EC 2.6.1.42). Catalysed by branched-chain amino acid aminotransferase: LY89DRAFT_575293, LY89DRAFT_587773, LY89DRAFT_680494, LY89DRAFT_705564.
* (S)-2-Aminobutanoate <=> gamma-L-Glutamyl-L-2-aminobutyrate. ATP + L-Glutamate + (S)-2-Aminobutanoate <=> ADP + Orthophosphate + gamma-L-Glutamyl-L-2-aminobutyrate (R10993, EC 6.3.2.2). Catalysed by glutamate---cysteine ligase catalytic subunit: LY89DRAFT_35147; glutamate---cysteine ligase regulatory subunit: LY89DRAFT_156640.
* gamma-L-Glutamyl-L-2-aminobutyrate <=> Ophthalmate. ATP + gamma-L-Glutamyl-L-2-aminobutyrate + Glycine <=> ADP + Orthophosphate + Ophthalmate (R10994, EC 6.3.2.3). Catalysed by glutathione synthase: LY89DRAFT_191608, LY89DRAFT_697953.
* L-Rhamnose <=> L-Rhamnono-1,4-lactone. L-Rhamnose + NAD+ <=> L-Rhamnono-1,4-lactone + NADH + H+ (R10995, EC 1.1.1.378). Catalysed by L-rhamnose 1-dehydrogenase: LY89DRAFT_684259, LY89DRAFT_707448.
* (R)-Lipoate <=> Enzyme N6-(lipoyl)lysine. ATP + (R)-Lipoate + [Lipoyl-carrier protein]-L-lysine <=> Protein N6-(lipoyl)lysine + AMP + Diphosphate (R11143, EC 6.3.1.20). Catalysed by lipoate---protein ligase: LY89DRAFT_661976.
* Isomaltose <=> D-Glucose. Isomaltose + H2O <=> alpha-D-Glucose + D-Glucose (R01718, EC 3.2.1.10). Catalysed by oligo-1,6-glucosidase: LY89DRAFT_691490, LY89DRAFT_703527.
* 1-Phosphatidyl-1D-myo-inositol 3,5-bisphosphate <=> 1-Phosphatidyl-1D-myo-inositol 3-phosphate. 1-Phosphatidyl-1D-myo-inositol 3,5-bisphosphate + H2O <=> 1-Phosphatidyl-1D-myo-inositol 3-phosphate + Orthophosphate (R12124, EC 3.1.3.-). Catalysed by phosphatidylinositol 3,5-bisphosphate 5-phosphatase: LY89DRAFT_602159.
* Polyprenol <=> Dolichol. Dolichol + NADP+ <=> Polyprenol + NADPH + H+ (R12299, EC 1.3.1.94). Catalysed by 3-oxo-5-alpha-steroid 4-dehydrogenase 3 / polyprenol reductase: LY89DRAFT_424051.
* Dolichal <=> ditrans,polycis-Polyprenal. Dolichal + NADP+ <=> ditrans,polycis-Polyprenal + NADPH + H+ (R13444, EC 1.3.1.94). Catalysed by 3-oxo-5-alpha-steroid 4-dehydrogenase 3 / polyprenol reductase: LY89DRAFT_424051.
* (R)-Lipoate <=> Lipoylprotein. ATP + (R)-Lipoate + Glycine cleavage system H <=> Lipoylprotein + AMP + Diphosphate (R12433, EC 6.3.1.20). Catalysed by lipoate---protein ligase: LY89DRAFT_661976.
* Dihydrolipoate <=> Dihydrolipoyl-AMP. ATP + Dihydrolipoate <=> Dihydrolipoyl-AMP + Diphosphate (R12434). Catalysed by lipoate---protein ligase: LY89DRAFT_661976.
* C22972 <=> C22966 + Hexadecanoic acid. C22972 + H2O <=> C22966 + Hexadecanoic acid (R12687, EC 3.-.-.-). Catalysed by GPI inositol-deacylase: LY89DRAFT_413767.
* C22966 <=> C22967. C22966 + H2O <=> C22967 + Unsaturated fatty acid (R13395, EC 3.1.1.-). Catalysed by post-GPI attachment to proteins factor 3: LY89DRAFT_691385.
* Daidzin <=> Daidzein. Daidzin + H2O <=> Daidzein + beta-D-Glucose (R13051, EC 3.2.1.21). Catalysed by beta-glucosidase: LY89DRAFT_13015, LY89DRAFT_187651, LY89DRAFT_582099, LY89DRAFT_583320, LY89DRAFT_602830, LY89DRAFT_629164, LY89DRAFT_636010, LY89DRAFT_681613, LY89DRAFT_684751, LY89DRAFT_687038, LY89DRAFT_691646, LY89DRAFT_705193, LY89DRAFT_707719, LY89DRAFT_712572, LY89DRAFT_715245, LY89DRAFT_753778.
* beta-D-Fructose 2,6-bisphosphate <=> D-Fructose 6-phosphate. ATP + D-Fructose 6-phosphate <=> ADP + beta-D-Fructose 2,6-bisphosphate (R13202, EC 2.7.1.105). Catalysed by 6-phosphofructo-2-kinase: LY89DRAFT_598770.
* (GlcN)1 (Man)4 (EtN)1 (P)1 (protein)1 (Cer)1 (Ino-P)1 <=> (GlcN)1 (Man)5 (EtN)1 (P)1 (protein)1 (Cer)1 (Ino-P)1. GDP-D-mannose + G13356 <=> GDP + G13357 (R13393, EC 2.4.1.-). Catalysed by alpha1,3-mannosyltransferase: LY89DRAFT_689123, LY89DRAFT_708957.
* Acyl-[acyl-carrier protein] + Malonyl-[acyl-carrier protein] <=> 3-Oxoacyl-[acyl-carrier protein] + CO2 + Acyl-carrier protein (R02768, EC 2.3.1.179). Catalysed by 3-oxoacyl-[acyl-carrier-protein] synthase II: LY89DRAFT_612706.

Other genes on the map
* LY89DRAFT_685181: cytochrome c reductase iron-sulfur subunit [K00411; EC 7.1.1.8]
* LY89DRAFT_680780: putative cytochrome c1, heme protein, mitochondrial [K00413]
* LY89DRAFT_658808: putative cytochrome b-c1 complex subunit 2 [K00415]
* LY89DRAFT_681220: Non-heme 11 kDa protein of cytochrome bc1 complex [K00416]
* LY89DRAFT_688487: 14 kDa subunit of cytochrome bd ubiquinol oxidase [K00417]
* LY89DRAFT_671308: ubiquinol-cytochrome c reductase complex ubiquinone-binding protein [K00418]
* LY89DRAFT_737305: ubiquinol-cytochrome c reductase complex ubiquinone-binding protein [K00418]
* LY89DRAFT_582119: ubiquinol-cytochrome C reductase [K00419]
* LY89DRAFT_256040: uncharacterized protein [K00507; EC 1.14.19.1]
* LY89DRAFT_686905: uncharacterized protein [K00507; EC 1.14.19.1]
* LY89DRAFT_702701: putative plasma membrane ATPase [K01535; EC 7.1.2.1]
* LY89DRAFT_724692: plasma membrane ATPase [K01535; EC 7.1.2.1]
* LY89DRAFT_689130: putative ATP synthase subunit E, mitochondrial [K01549]
* LY89DRAFT_689069: ATP synthase subunit 4 mitochondrial precursor [K02127]
* LY89DRAFT_477765: putative ATP synthase subunit 9, mitochondrial [K02128]
* LY89DRAFT_690968: ATP synthase subunit alpha [K02132]
* LY89DRAFT_690560: putative ATP synthase subunit beta, mitochondrial [K02133; EC 7.1.2.2]
* LY89DRAFT_609665: ATP synthase delta chain mitochondrial precursor [K02134]
* LY89DRAFT_658811: uncharacterized protein [K02135]
* LY89DRAFT_680423: putative ATP synthase subunit gamma, mitochondrial [K02136]
* LY89DRAFT_684344: OSCP-domain-containing protein [K02137]
* LY89DRAFT_680298: ATP synthase D chain, mitochondrial [K02138]
* LY89DRAFT_632101: mitochondrial F1F0 ATP synthase-like protein subunit F [K02139]
* LY89DRAFT_599306: uncharacterized protein [K02140]
* LY89DRAFT_691329: uncharacterized protein [K02141]
* LY89DRAFT_687073: mitochondrial F1F0 ATP synthase-like protein subunit Atp18 [K02142]
* LY89DRAFT_647256: uncharacterized protein [K02143]
* LY89DRAFT_639907: ARM repeat-containing protein [K02144]
* LY89DRAFT_702807: vacuolar ATP synthase catalytic subunit A [K02145; EC 7.1.2.2]
* LY89DRAFT_708188: vacuolar ATP synthase subunit D [K02146]
* LY89DRAFT_651501: vacuolar ATP synthase subunit B [K02147]
* LY89DRAFT_694945: vacuolar ATP synthase-like protein subunit C 1 [K02148]
* LY89DRAFT_632368: ATPase [K02149]
* LY89DRAFT_777267: vacuolar ATP synthase subunit E [K02150]
* LY89DRAFT_710614: V-type proton ATPase subunit F [K02151]
* LY89DRAFT_683982: V-type proton ATPase-like protein subunit G [K02152]
* LY89DRAFT_684880: uncharacterized protein [K02153]
* LY89DRAFT_686183: V0/A0 complex, 116-kDa subunit of ATPase [K02154]
* LY89DRAFT_625174: vacuolar atp synthase 16 kda proteolipid subunit [K02155]
* LY89DRAFT_684069: vacuolar H+ ATP synthase-like protein 16 kDa proteolipid subunit [K02155]
* LY89DRAFT_690293: vacuolar ATP synthase-like protein 16 kDa proteolipid subunit [K02155]
* LY89DRAFT_684171: cytochrome-c oxidase assembly protein [K02258]
* LY89DRAFT_658821: uncharacterized protein [K02260]
* LY89DRAFT_658069: putative cytochrome c oxidase polypeptide 5, mitochondrial [K02263]
* LY89DRAFT_696793: COX5A-domain-containing protein [K02264]
* LY89DRAFT_390752: subunit IV of cytochrome c oxidase [K02265]
* LY89DRAFT_660655: cytochrome c oxidase subunit VIa [K02266]
* LY89DRAFT_684187: putative cytochrome c oxidase subunit 6B [K02267]
* LY89DRAFT_732839: cytochrome-c oxidase, subunit VIIa [K02269]
* LY89DRAFT_220831: cytochrome-c oxidase chain VIIc [K02272]
* LY89DRAFT_579064: glucosamine-6-phosphate isomerase [K02564; EC 3.5.99.6]
* LY89DRAFT_686959: uncharacterized protein [K03372; EC 2.3.1.-]
* LY89DRAFT_688833: uncharacterized protein [K03372; EC 2.3.1.-]
* LY89DRAFT_707650: putative V-ATPase proteolipid subunit Ppa1 [K03661]
* LY89DRAFT_389974: FAD/NAD(P)-binding domain-containing protein [K03885; EC 1.6.5.9]
* LY89DRAFT_586798: putative NADH dehydrogenase [K03885; EC 1.6.5.9]
* LY89DRAFT_622743: FAD/NAD(P)-binding domain-containing protein [K03885; EC 1.6.5.9]
* LY89DRAFT_706314: FAD/NAD(P)-binding domain-containing protein [K03885; EC 1.6.5.9]
* LY89DRAFT_692123: NADH-ubiquinone oxidoreductase 21kDa subunit [K03937]
* LY89DRAFT_705081: uncharacterized protein [K03938]
* LY89DRAFT_683115: uncharacterized protein [K03939]
* LY89DRAFT_680145: NADH dehydrogenase, alpha subcomplex, subunit 2 [K03946]
* LY89DRAFT_734063: uncharacterized protein [K03949]
* LY89DRAFT_230405: NADH-ubiquinone oxidoreductase 14.8 kDa subunit [K03950]
* LY89DRAFT_691207: NADH dehydrogenase, alpha subcomplex, subunit 8 [K03952]
* LY89DRAFT_619868: NAD(P)-binding protein [K03953]
* LY89DRAFT_626146: acyl carrier protein-like protein [K03955]
* LY89DRAFT_737741: uncharacterized protein [K03959]
* LY89DRAFT_732584: NADH-ubiquinone oxidoreductase-like protein B18 subunit [K03963]
* LY89DRAFT_636492: uncharacterized protein [K03964]
* LY89DRAFT_689254: uncharacterized protein [K03965]
* LY89DRAFT_708425: Gaa1-domain-containing protein [K05289]
* LY89DRAFT_684767: uncharacterized protein [K05290]
* LY89DRAFT_710947: uncharacterized protein [K05291]
* LY89DRAFT_785975: GPI transamidase-like protein component Gpi16 [K05292]
* LY89DRAFT_679147: GPI transamidase-like protein component PIG-U [K05293]
* LY89DRAFT_313255: uncharacterized protein [K05529; EC 2.4.1.232]
* LY89DRAFT_332739: uncharacterized protein [K05531; EC 2.4.1.-]
* LY89DRAFT_706807: uncharacterized protein [K05532; EC 2.4.1.-]
* LY89DRAFT_692239: Anp1-domain-containing protein [K05533; EC 2.4.1.-]
* LY89DRAFT_599945: family 71 glycosyltransferase [K05535; EC 2.4.1.-]
* LY89DRAFT_626740: uncharacterized protein [K05535; EC 2.4.1.-]
* LY89DRAFT_697000: glycosyltransferase family 71 protein [K05535; EC 2.4.1.-]
* LY89DRAFT_689803: mitochondrial cytochrome C [K08738]
* LY89DRAFT_732810: putative cytochrome c [K08738]
* LY89DRAFT_613354: uncharacterized protein [K10256; EC 1.14.19.6, 1.14.19.22]
* LY89DRAFT_693845: putative Delta(12) fatty acid desaturase [K10256; EC 1.14.19.6, 1.14.19.22]
* LY89DRAFT_706947: uncharacterized protein [K10256; EC 1.14.19.6, 1.14.19.22]
* LY89DRAFT_649331: uncharacterized protein [K11353]
* LY89DRAFT_591122: fructose-2,6-bisphosphatase-like protein [K19029; EC 2.7.1.105, 3.1.3.46]
* LY89DRAFT_682917: bifunctional 6-phosphofructo-2-kinase/fructose-2,6-bisphosphate 2-phosphatase [K19030; EC 2.7.1.105, 3.1.3.46]
* LY89DRAFT_721405: acyl-coenzyme A:6-aminopenicillanic-acid-acyltransferase [K19200]
* LY89DRAFT_727762: AAT-domain-containing protein [K19200]
* LY89DRAFT_87923: AAT-domain-containing protein [K19200]
* LY89DRAFT_728737: uncharacterized protein [K22337]
* LY89DRAFT_713416: glycerol:H+ symporter-like protein [K25162]
* LY89DRAFT_686354: calcofluor white hypersensitive protein-like protein [K27881]

Modules complete in this genome
* Valine/isoleucine biosynthesis, pyruvate => valine / 2-oxobutanoate => isoleucine (M00019)
* Serine biosynthesis, glycerate-3P => serine (M00020)
* Shikimate pathway, phosphoenolpyruvate + erythrose-4P => chorismate (M00022)
* Tryptophan biosynthesis, chorismate => tryptophan (M00023)
* Phenylalanine biosynthesis, chorismate => phenylpyruvate => phenylalanine (M00024)
* Tyrosine biosynthesis, chorismate => HPP => tyrosine (M00025)
* GABA (gamma-Aminobutyrate) shunt (M00027)
* C10-C20 isoprenoid biosynthesis, non-plant eukaryotes (M00367)
* Histidine biosynthesis, PRPP => histidine (M00026)
* Ornithine biosynthesis, glutamate => ornithine (M00028)
* Lysine biosynthesis, AAA pathway, 2-oxoglutarate => 2-aminoadipate => lysine (M00030)
* Methionine degradation (M00035)
* Ubiquinone biosynthesis, eukaryotes, 4-hydroxybenzoate + polyprenyl-PP => ubiquinone (M00128)
* De novo purine biosynthesis, PRPP + glutamine => IMP (M00048)
* Adenine ribonucleotide biosynthesis, IMP => ADP,ATP (M00049)
* Guanine ribonucleotide biosynthesis, IMP => GDP,GTP (M00050)
* Pyrimidine ribonucleotide biosynthesis, UMP => UDP/UTP,CDP/CTP (M00052)
* Polyamine biosynthesis, arginine => ornithine => putrescine (M00134)
* Formaldehyde assimilation, xylulose monophosphate pathway (M00344)
* Deoxyribonucleotide biosynthesis, ADP/GDP/CDP/UDP => dATP/dGTP/dCTP/dUTP (M00053)
* Methionine salvage pathway (M00034)
* Leucine degradation, leucine => acetoacetate + acetyl-CoA (M00036)
* beta-Oxidation, acyl-CoA synthesis (M00086)
* C1-unit interconversion, eukaryotes (M00141)
* N-glycan precursor biosynthesis (M00055)
* Cysteine biosynthesis, homocysteine + serine => cysteine (M00338)
* Tyrosine degradation, tyrosine => homogentisate (M00044)
* NADH dehydrogenase (ubiquinone) Fe-S protein/flavoprotein complex, mitochondria (M00143)
* Succinate dehydrogenase (ubiquinone) (M00148)
* Citrate cycle, first carbon oxidation, oxaloacetate => 2-oxoglutarate (M00010)
* Citrate cycle, second carbon oxidation, 2-oxoglutarate => oxaloacetate (M00011)
* Glyoxylate cycle (M00012)
* Glycolysis, core module involving three-carbon compounds (M00002)
* Gluconeogenesis, oxaloacetate => fructose-6P (M00003)
* Pentose phosphate pathway (Pentose phosphate cycle) (M00004)
* PRPP biosynthesis, ribose-5P => PRPP (M00005)
* Lysine biosynthesis, 2-oxoglutarate => 2-oxoadipate (M00433)
* Pentose phosphate pathway, oxidative phase, glucose-6P => ribulose-5P (M00006)
* Glycolysis (Embden-Meyerhof pathway), glucose => pyruvate (M00001)
* Glutathione biosynthesis, glutamate => glutathione (M00118)
* Fatty acid elongation in endoplasmic reticulum (M00415)
* Pentose phosphate pathway, non-oxidative phase, fructose-6P => ribose-5P (M00007)
* Citrate cycle (TCA cycle, Krebs cycle) (M00009)
* Ergocalciferol biosynthesis, FPP => ergosterol/ergocalciferol (M00102)
* Malonate semialdehyde pathway, propanoyl-CoA => acetyl-CoA (M00013)
* Proline biosynthesis, glutamate => proline (M00015)
* Methionine biosynthesis, aspartate => homoserine => methionine (M00017)
* Threonine biosynthesis, aspartate => homoserine => threonine (M00018)
* Biotin biosynthesis, pimeloyl-ACP/CoA => biotin (M00123)
* C5 isoprenoid biosynthesis, mevalonate pathway (M00095)
* Lycopene biosynthesis, geranylgeranyl-PP => lycopene (M00097)
* Acylglycerol degradation (M00098)
* Sphingosine biosynthesis (M00099)
* Sphingosine degradation (M00100)
* UDP-Glc biosynthesis, Glc => UDP-Glc (M00549)
* Glycine cleavage system (M00621)
* Galacturonate degradation, fungi, galacturonate => glycerol (M00630)
* Galactose degradation, Leloir pathway, galactose => alpha-D-glucose-1P (M00632)
* Assimilatory nitrate reduction, nitrate => ammonia (M00531)
* UDP-Gal biosynthesis, Gal => UDP-Gal (M00554)
* N-glycosylation by oligosaccharyltransferase (M00072)
* N-glycan precursor trimming (M00073)
* Isoleucine biosynthesis, threonine => 2-oxobutanoate => isoleucine (M00570)
* Leucine biosynthesis, 2-oxoisovalerate => 2-oxoisocaproate (M00432)
* Pectin degradation (M00081)
* Fatty acid biosynthesis, initiation (M00082)
* Fatty acid biosynthesis, elongation (M00083)
* Pyruvate oxidation, pyruvate => acetyl-CoA (M00307)
* beta-Oxidation (M00087)
* Triacylglycerol biosynthesis (M00089)
* Phosphatidylcholine (PC) biosynthesis, PE => PC (M00091)
* Phosphatidylethanolamine (PE) biosynthesis, ethanolamine => PE (M00092)
* Ceramide biosynthesis (M00094)
* Heme biosynthesis, animals and fungi, glycine => heme (M00868)
* Arginine biosynthesis, ornithine => arginine (M00844)
* Glycogen degradation, glycogen => glucose-6P (M00855)
* Glycogen biosynthesis, glucose-1P => glycogen/starch (M00854)
* Lipoic acid biosynthesis, eukaryotes, octanoyl-ACP => dihydrolipoyl-H (M00882)
* UDP-GlcNAc biosynthesis, eukaryotes, Fru-6P => UDP-GlcNAc (M00892)
* Pyrimidine deoxyribonucleotide biosynthesis, UDP => dTTP (M00938)
* Guanine ribonucleotide degradation, GMP => Urate (M00959)
* Pantothenate biosynthesis, 2-oxoisovalerate/spermine => pantothenate (M00913)
* Adenine ribonucleotide degradation, AMP => Urate (M00958)
* NAD biosynthesis, tryptophan => quinolinate => NAD (M00912)
* Pyridoxal phosphate biosynthesis, R5P + glyceraldehyde-3P + glutamine => pyridoxal-P (M00916)
* Ergothioneine biosynthesis, fungi, histidine => ergothioneine (M01061)
* Ferricrocin biosynthesis, ornithine => ferricrocin (M01070)
* UDP-Galf biosynthesis, UDP-Glc => UDP-Galf (M01004)
* GDP-Man biosynthesis, Man => GDP-Man (M01015)
* GDP-Man biosynthesis, Fru-6P => GDP-Man (M01000)
* Neurosporaxanthin biosynthesis, fungi, lycopene => neurosporaxanthin (M01042)
